Valine, leucine and isoleucine degradation in an organism or community that the file does not name
Subsystem of Creole Potato Metabolic Model v1.3 - Criolla Colombia (oquinterol/GEMs-Phureja-Creole), a genome-scale metabolic model of an organism or community that the file does not name. It holds 9 reactions and 13 genes.
The model file names no subsystems; reactions are grouped by the subsystem or pathway that their identifiers have in BiGG, VMH, KEGG or MetaCyc, so a group may be only a fragment of its pathway.

1. Branched-chain-amino-acid aminotransferase (rxn19240_c0), EC 2.6.1.42
   2-Oxoglutarate + L-Isoleucine <=> L-Glutamate + 3MOP  (cytosol)
   Genes: g112444.t1 or g114325.t1 or g188715.t1 or g22991.t1 or g33525.t1 or g33527.t1 or g33528.t1 or g35373.t1 or g36663.t1 or g66751.t1 or g66753.t1 or g68407.t1 or g68417.t1

2. BRANCHED-CHAINAMINOTRANSFERLEU-RXN (rxn19241_c0), EC 2.6.1.42, 2.6.1.6, 2.6.1.67
   2-Oxoglutarate + L-Leucine <=> L-Glutamate + 4MOP  (cytosol)
   Genes: g112444.t1 or g114325.t1 or g188715.t1 or g22991.t1 or g33525.t1 or g33527.t1 or g33528.t1 or g35373.t1 or g36663.t1 or g66751.t1 or g66753.t1 or g68407.t1 or g68417.t1

3. L-Valine:2-oxoglutarate aminotransferase (rxn19242_c0), EC 2.6.1.42, 2.6.1.6
   2-Oxoglutarate + L-Valine <=> L-Glutamate + 3-Methyl-2-oxobutanoate  (cytosol)
   Genes: g112444.t1 or g114325.t1 or g188715.t1 or g22991.t1 or g33525.t1 or g33527.t1 or g33528.t1 or g35373.t1 or g36663.t1 or g66751.t1 or g66753.t1 or g68407.t1 or g68417.t1

4. Branched-chain-amino-acid aminotransferase (rxn19240_d0), EC 2.6.1.42
   2-Oxoglutarate + L-Isoleucine <=> L-Glutamate + 3MOP  (d0)
   Genes: g112444.t1 or g114325.t1 or g188715.t1 or g22991.t1 or g33525.t1 or g33527.t1 or g33528.t1 or g35373.t1 or g36663.t1 or g66751.t1 or g66753.t1 or g68407.t1 or g68417.t1

5. BRANCHED-CHAINAMINOTRANSFERLEU-RXN (rxn19241_d0), EC 2.6.1.42, 2.6.1.6, 2.6.1.67
   2-Oxoglutarate + L-Leucine <=> L-Glutamate + 4MOP  (d0)
   Genes: g112444.t1 or g114325.t1 or g188715.t1 or g22991.t1 or g33525.t1 or g33527.t1 or g33528.t1 or g35373.t1 or g36663.t1 or g66751.t1 or g66753.t1 or g68407.t1 or g68417.t1

6. L-Valine:2-oxoglutarate aminotransferase (rxn19242_d0), EC 2.6.1.42, 2.6.1.6
   2-Oxoglutarate + L-Valine <=> L-Glutamate + 3-Methyl-2-oxobutanoate  (d0)
   Genes: g112444.t1 or g114325.t1 or g188715.t1 or g22991.t1 or g33525.t1 or g33527.t1 or g33528.t1 or g35373.t1 or g36663.t1 or g66751.t1 or g66753.t1 or g68407.t1 or g68417.t1

7. Branched-chain-amino-acid aminotransferase (rxn19240_m0), EC 2.6.1.42
   2-Oxoglutarate + L-Isoleucine <=> L-Glutamate + 3MOP  (m0)
   Genes: g112444.t1 or g114325.t1 or g188715.t1 or g22991.t1 or g33525.t1 or g33527.t1 or g33528.t1 or g35373.t1 or g36663.t1 or g66751.t1 or g66753.t1 or g68407.t1 or g68417.t1

8. BRANCHED-CHAINAMINOTRANSFERLEU-RXN (rxn19241_m0), EC 2.6.1.42, 2.6.1.6, 2.6.1.67
   2-Oxoglutarate + L-Leucine <=> L-Glutamate + 4MOP  (m0)
   Genes: g112444.t1 or g114325.t1 or g188715.t1 or g22991.t1 or g33525.t1 or g33527.t1 or g33528.t1 or g35373.t1 or g36663.t1 or g66751.t1 or g66753.t1 or g68407.t1 or g68417.t1

9. L-Valine:2-oxoglutarate aminotransferase (rxn19242_m0), EC 2.6.1.42, 2.6.1.6
   2-Oxoglutarate + L-Valine <=> L-Glutamate + 3-Methyl-2-oxobutanoate  (m0)
   Genes: g112444.t1 or g114325.t1 or g188715.t1 or g22991.t1 or g33525.t1 or g33527.t1 or g33528.t1 or g35373.t1 or g36663.t1 or g66751.t1 or g66753.t1 or g68407.t1 or g68417.t1

Genes: g112444.t1, g114325.t1, g188715.t1, g22991.t1, g33525.t1, g33527.t1, g33528.t1, g35373.t1, g36663.t1, g66751.t1, g66753.t1, g68407.t1, g68417.t1